Path2Models BMID000000141173: Benzoxazinoid biosynthesis
Organism: Methanococcus voltae (strain ATCC BAA-1334 / A3)
1 reaction and 3 genes.
The model assigns no subsystems; reactions are grouped by the KEGG pathway of their KEGG reaction, so a group may be only a fragment of its pathway. Arrows are two-way because the pipeline did not curate directions.

1. (1S,2R)-1-C-(indol-3-yl)glycerol 3-phosphate D-glyceraldehyde-3-phosphate-lyase (MNXR5141_i), EC 4.1.2.8, 4.2.1.20
   indole + D-glyceraldehyde 3-phosphate <-> (1S,2R)-1-C-(indol-3-yl)glycerol 3-phosphate(2-)  (intracellular)
   Genes: Mvol_0574 or MetaCyc_GHV9_588_MONOMER or MetaCyc_GHV9_587_MONOMER